One subsystem of Weissella_confusa_MAG_01_testmultiplegenomes (TheMEMOLab/SalmonMicrobialGenomeAtlas_SMGA), a genome-scale metabolic model of Weissella confusa: 35 reactions and 16 genes.
The model file names no subsystems; reactions are grouped by the subsystem or pathway that their identifiers have in BiGG, VMH, KEGG or MetaCyc, so a group may be only a fragment of its pathway.

1. Acetyl CoA carbon dioxide ligase ADP forming, EC 6.4.1.2
   ATP + Acetyl-CoA + Bicarbonate -> H+ + ADP + Phosphate + Malonyl CoA  (cytosol)
   Genes: (Weissella_confusa_MAG_01__testmultiplegenomes.RAST.CDS.121 or Weissella_confusa_MAG_01__testmultiplegenomes.RAST.CDS.662) or (Weissella_confusa_MAG_01__testmultiplegenomes.RAST.CDS.663 or Weissella_confusa_MAG_01__testmultiplegenomes.RAST.CDS.122)

2. Malonyl CoA acyl carrier protein S malonyltransferase, EC 2.3.1.39, 2.3.1.85, 2.3.1.86
   H+ + Malonyl CoA + ACP <-> Coenzyme A + Malonyl-[acyl-carrier protein]  (cytosol)
   Genes: (Weissella_confusa_MAG_01__testmultiplegenomes.RAST.CDS.1258 or Weissella_confusa_MAG_01__testmultiplegenomes.RAST.CDS.813) or Weissella_confusa_MAG_01__testmultiplegenomes.RAST.CDS.1256

3. Octanoyl acyl carrier protein malonyl acyl carrier protein C acyltransferase decarboxylating, EC 2.3.1.179, 2.3.1.180, 2.3.1.41
   Octanoyl-ACP (n-C8:0ACP) + Malonyl-[acyl-carrier protein] -> CO2 + 3 Oxodecanoyl acyl carrier protein + ACP  (cytosol)
   Genes: Weissella_confusa_MAG_01__testmultiplegenomes.RAST.CDS.1254

4. 3R 3 Hydroxydecanoyl acyl carrier protein NADP plus oxidoreductase, EC 1.1.1.100, 2.3.1.85, 2.3.1.86
   Nicotinamide adenine dinucleotide phosphate + 3R 3 Hydroxydecanoyl acyl carrier protein <-> H+ + Nicotinamide adenine dinucleotide phosphate - reduced + 3 Oxodecanoyl acyl carrier protein  (cytosol)
   Genes: Weissella_confusa_MAG_01__testmultiplegenomes.RAST.CDS.1255

5. acetyl CoA acyl carrier protein S acetyltransferase, EC 2.3.1.179, 2.3.1.180, 2.3.1.38
   Acetyl-CoA + ACP <-> Coenzyme A + Acetyl-ACP  (cytosol)
   Genes: Weissella_confusa_MAG_01__testmultiplegenomes.RAST.CDS.1258 or Weissella_confusa_MAG_01__testmultiplegenomes.RAST.CDS.813

6. Acyl acyl carrier protein malonyl acyl carrier protein C acyltransferase decarboxylating, EC 2.3.1.179, 2.3.1.180, 2.3.1.41
   Malonyl-[acyl-carrier protein] + Acetyl-ACP -> CO2 + Acetoacetyl-ACP + ACP  (cytosol)
   Genes: Weissella_confusa_MAG_01__testmultiplegenomes.RAST.CDS.1254

7. Acyl carrier protein acetyltransferase
   H+ + Coenzyme A + Palmitoyl-ACP (n-C16:0ACP) <-> ACP + Palmitoyl-CoA (n-C16:0CoA)  (cytosol)
   Genes: Weissella_confusa_MAG_01__testmultiplegenomes.RAST.CDS.1256

8. 3R 3 Hydroxybutanoyl acyl carrier protein NADP plus oxidoreductase, EC 1.1.1.100, 2.3.1.85, 2.3.1.86
   Nicotinamide adenine dinucleotide phosphate + 3R 3 Hydroxybutanoyl acyl carrier protein <-> Nicotinamide adenine dinucleotide phosphate - reduced + Acetoacetyl-ACP  (cytosol)
   Genes: Weissella_confusa_MAG_01__testmultiplegenomes.RAST.CDS.1255

9. Tetradecanoyl acyl carrier protein malonyl acyl carrier protein C acyltransferase decarboxylating, EC 2.3.1.179, 2.3.1.180, 2.3.1.41
   Myristoyl-ACP (n-C14:0ACP) + Malonyl-[acyl-carrier protein] -> CO2 + 3 Oxohexadecanoyl acp + ACP  (cytosol)
   Genes: Weissella_confusa_MAG_01__testmultiplegenomes.RAST.CDS.1254

10. 3R 3 Hydroxypalmitoyl acyl carrier protein NADP plus oxidoreductase, EC 1.1.1.100, 2.3.1.85, 2.3.1.86
   Nicotinamide adenine dinucleotide phosphate + 3R 3 Hydroxypalmitoyl acyl carrier protein <-> Nicotinamide adenine dinucleotide phosphate - reduced + 3 Oxohexadecanoyl acp  (cytosol)
   Genes: Weissella_confusa_MAG_01__testmultiplegenomes.RAST.CDS.1255

11. dodecanoyl acyl carrier protein malonyl acyl carrier protein C acyltransferase decarboxylating, EC 2.3.1.179, 2.3.1.180, 2.3.1.41
   Dodecanoyl-ACP (n-C12:0ACP) + Malonyl-[acyl-carrier protein] -> CO2 + 3 Oxotetradecanoyl acyl carrier protein + ACP  (cytosol)
   Genes: Weissella_confusa_MAG_01__testmultiplegenomes.RAST.CDS.1254

12. 3R 3 Hydroxytetradecanoyl acyl carrier protein NADP plus oxidoreductase, EC 1.1.1.100, 2.3.1.85, 2.3.1.86
   Nicotinamide adenine dinucleotide phosphate + (R)-3-Hydroxytetradecanoyl-[acyl-carrier protein] <-> Nicotinamide adenine dinucleotide phosphate - reduced + 3 Oxotetradecanoyl acyl carrier protein  (cytosol)
   Genes: Weissella_confusa_MAG_01__testmultiplegenomes.RAST.CDS.1255

13. butyryl acyl carrier protein malonyl acyl carrier protein C acyltransferase decarboxylating, EC 2.3.1.179, 2.3.1.180, 2.3.1.41
   Butyryl-ACP (n-C4:0ACP) + Malonyl-[acyl-carrier protein] -> CO2 + 3 Oxohexanoyl acyl carrier protein + ACP  (cytosol)
   Genes: Weissella_confusa_MAG_01__testmultiplegenomes.RAST.CDS.1254

14. 3R 3 Hydroxyhexanoyl acyl carrier protein NADP plus oxidoreductase, EC 1.1.1.100, 2.3.1.85, 2.3.1.86
   Nicotinamide adenine dinucleotide phosphate + 3 Hydroxyhexanoyl acp <-> Nicotinamide adenine dinucleotide phosphate - reduced + 3 Oxohexanoyl acyl carrier protein  (cytosol)
   Genes: Weissella_confusa_MAG_01__testmultiplegenomes.RAST.CDS.1255

15. Decanoyl acyl carrier protein malonyl acyl carrier protein C acyltransferase decarboxylating, EC 2.3.1.179, 2.3.1.180, 2.3.1.41
   Decanoyl-ACP (n-C10:0ACP) + Malonyl-[acyl-carrier protein] -> CO2 + 3 Oxododecanoyl acyl carrier protein + ACP  (cytosol)
   Genes: Weissella_confusa_MAG_01__testmultiplegenomes.RAST.CDS.1254

16. 3R 3 Hydroxydodecanoyl acyl carrier protein NADP plus oxidoreductase, EC 1.1.1.100, 2.3.1.85, 2.3.1.86
   Nicotinamide adenine dinucleotide phosphate + 3 Hydroxydodecanoyl acyl carrier protein <-> Nicotinamide adenine dinucleotide phosphate - reduced + 3 Oxododecanoyl acyl carrier protein  (cytosol)
   Genes: Weissella_confusa_MAG_01__testmultiplegenomes.RAST.CDS.1255

17. hexanoyl acyl carrier protein malonyl acyl carrier protein C acyltransferase decarboxylating, EC 2.3.1.179, 2.3.1.180, 2.3.1.41
   H+ + Hexanoyl-ACP (n-C6:0ACP) + Malonyl-[acyl-carrier protein] -> CO2 + 3 Oxooctanoyl acyl carrier protein + ACP  (cytosol)
   Genes: Weissella_confusa_MAG_01__testmultiplegenomes.RAST.CDS.1254

18. 3R 3 Hydroxyoctanoyl acyl carrier protein NADP plus oxidoreductase, EC 1.1.1.100, 2.3.1.85, 2.3.1.86
   Nicotinamide adenine dinucleotide phosphate + 3 Hydroxyoctanoyl acyl carrier protein <-> H+ + Nicotinamide adenine dinucleotide phosphate - reduced + 3 Oxooctanoyl acyl carrier protein  (cytosol)
   Genes: Weissella_confusa_MAG_01__testmultiplegenomes.RAST.CDS.1255

19. FabH, EC 2.3.1.180
   Acetyl-CoA + Malonyl-[acyl-carrier protein] -> CO2 + Coenzyme A + Acetoacetyl-ACP  (cytosol)
   Genes: Weissella_confusa_MAG_01__testmultiplegenomes.RAST.CDS.303 or Weissella_confusa_MAG_01__testmultiplegenomes.RAST.CDS.1259 or Weissella_confusa_MAG_01__testmultiplegenomes.RAST.CDS.143

20. Tetradecanoyl acyl carrier protein malonyl CoA C acyltransferasedecarboxylating oxoacyl and enoyl reducing, EC 1.3.1.9, 2.3.1.86
   2 H+ + Nicotinamide adenine dinucleotide - reduced + Trans-Tetradec-2-enoyl-[acyl-carrier protein] -> Nicotinamide adenine dinucleotide + Myristoyl-ACP (n-C14:0ACP)  (cytosol)
   Genes: Weissella_confusa_MAG_01__testmultiplegenomes.RAST.CDS.1257

21. Decanoyl acyl carrier protein malonyl CoA C acyltransferasedecarboxylating oxoacyl and enoyl reducing, EC 1.3.1.9, 2.3.1.86
   2 H+ + Nicotinamide adenine dinucleotide - reduced + Trans Dec 2 enoyl acyl carrier protein -> Nicotinamide adenine dinucleotide + Decanoyl-ACP (n-C10:0ACP)  (cytosol)
   Genes: Weissella_confusa_MAG_01__testmultiplegenomes.RAST.CDS.1257

22. R08158, EC 3.1.2.-, 3.1.2.14
   H2O + Decanoyl-ACP (n-C10:0ACP) -> H+ + ACP + Decanoate (n-C10:0)  (cytosol)
   Genes: Weissella_confusa_MAG_01__testmultiplegenomes.RAST.CDS.718

23. 3R 3 Hydroxybutanoyl acyl carrier protein hydro lyase, EC 4.2.1.58
   3R 3 Hydroxybutanoyl acyl carrier protein <-> H2O + But-2-enoyl-[acyl-carrier protein]  (cytosol)
   Genes: Weissella_confusa_MAG_01__testmultiplegenomes.RAST.CDS.145 or Weissella_confusa_MAG_01__testmultiplegenomes.RAST.CDS.1252

24. Butyryl acyl carrier protein malonyl CoA C acyltransferasedecarboxylating oxoacyl and enoyl reducing, EC 1.3.1.9, 2.3.1.86
   2 H+ + Nicotinamide adenine dinucleotide - reduced + But-2-enoyl-[acyl-carrier protein] -> Nicotinamide adenine dinucleotide + Butyryl-ACP (n-C4:0ACP)  (cytosol)
   Genes: Weissella_confusa_MAG_01__testmultiplegenomes.RAST.CDS.1257

25. 3R 3 Hydroxybutanoyl acyl carrier protein hydro lyase, EC 2.3.1.85, 2.3.1.86, 4.2.1.58
   3 Hydroxyhexanoyl acp <-> H2O + Trans Hex 2 enoyl acp  (cytosol)
   Genes: Weissella_confusa_MAG_01__testmultiplegenomes.RAST.CDS.1252 or Weissella_confusa_MAG_01__testmultiplegenomes.RAST.CDS.145

26. Hexanoyl acyl carrier protein malonyl CoA C acyltransferasedecarboxylating oxoacyl and enoyl reducing, EC 1.3.1.9, 2.3.1.86
   H+ + Nicotinamide adenine dinucleotide - reduced + Trans Hex 2 enoyl acp -> Nicotinamide adenine dinucleotide + Hexanoyl-ACP (n-C6:0ACP)  (cytosol)
   Genes: Weissella_confusa_MAG_01__testmultiplegenomes.RAST.CDS.1257

27. 3R 3 Hydroxybutanoyl acyl carrier protein hydro lyase, EC 2.3.1.85, 2.3.1.86, 4.2.1.58
   3 Hydroxydodecanoyl acyl carrier protein <-> H2O + Trans Dodec 2 enoyl acyl carrier protein  (cytosol)
   Genes: Weissella_confusa_MAG_01__testmultiplegenomes.RAST.CDS.145 or Weissella_confusa_MAG_01__testmultiplegenomes.RAST.CDS.1252

28. Dodecanoyl acyl carrier protein malonyl CoA C acyltransferasedecarboxylating oxoacyl and enoyl reducing, EC 1.3.1.9, 2.3.1.86
   2 H+ + Nicotinamide adenine dinucleotide - reduced + Trans Dodec 2 enoyl acyl carrier protein -> Nicotinamide adenine dinucleotide + Dodecanoyl-ACP (n-C12:0ACP)  (cytosol)
   Genes: Weissella_confusa_MAG_01__testmultiplegenomes.RAST.CDS.1257

29. Dodecanoyl acyl carrier protein hydrolase, EC 3.1.2.14, 3.1.2.21
   H2O + Dodecanoyl-ACP (n-C12:0ACP) -> H+ + ACP + Dodecanoate (n-C12:0)  (cytosol)
   Genes: Weissella_confusa_MAG_01__testmultiplegenomes.RAST.CDS.718

30. 3R 3 Hydroxypalmitoyl acyl carrier protein hydro lyase, EC 2.3.1.85, 2.3.1.86, 4.2.1.61
   3R 3 Hydroxypalmitoyl acyl carrier protein <-> H2O + Trans-Hexadec-2-enoyl-[acyl-carrier protein]  (cytosol)
   Genes: Weissella_confusa_MAG_01__testmultiplegenomes.RAST.CDS.145 or Weissella_confusa_MAG_01__testmultiplegenomes.RAST.CDS.1252

31. Hexadecanoyl acyl carrier protein malonyl CoA C acyltransferasedecarboxylating oxoacyl and enoyl reducing, EC 1.3.1.9, 2.3.1.86
   H+ + Nicotinamide adenine dinucleotide - reduced + Trans-Hexadec-2-enoyl-[acyl-carrier protein] -> Nicotinamide adenine dinucleotide + Palmitoyl-ACP (n-C16:0ACP)  (cytosol)
   Genes: Weissella_confusa_MAG_01__testmultiplegenomes.RAST.CDS.1257

32. Oleoyl acyl carrier protein hydrolase, EC 2.3.1.85, 3.1.2.14
   H2O + Palmitoyl-ACP (n-C16:0ACP) -> ACP + Hexadecanoate (n-C16:0)  (cytosol)
   Genes: Weissella_confusa_MAG_01__testmultiplegenomes.RAST.CDS.718

33. 3R 3 Hydroxybutanoyl acyl carrier protein hydro lyase, EC 2.3.1.85, 2.3.1.86, 4.2.1.58
   3 Hydroxyoctanoyl acyl carrier protein <-> H2O + Trans Oct 2 enoyl acp  (cytosol)
   Genes: Weissella_confusa_MAG_01__testmultiplegenomes.RAST.CDS.1252 or Weissella_confusa_MAG_01__testmultiplegenomes.RAST.CDS.145

34. Octanoyl acyl carrier protein malonyl CoA C acyltransferasedecarboxylating oxoacyl and enoyl reducing, EC 1.3.1.9, 2.3.1.86
   H+ + Nicotinamide adenine dinucleotide - reduced + Trans Oct 2 enoyl acp -> Nicotinamide adenine dinucleotide + Octanoyl-ACP (n-C8:0ACP)  (cytosol)
   Genes: Weissella_confusa_MAG_01__testmultiplegenomes.RAST.CDS.1257

35. R08157, EC 3.1.2.-, 3.1.2.14
   H2O + Octanoyl-ACP (n-C8:0ACP) -> H+ + ACP + Octanoate (n-C8:0)  (cytosol)
   Genes: Weissella_confusa_MAG_01__testmultiplegenomes.RAST.CDS.718

Genes: Weissella_confusa_MAG_01__testmultiplegenomes.RAST.CDS.121, Weissella_confusa_MAG_01__testmultiplegenomes.RAST.CDS.662, Weissella_confusa_MAG_01__testmultiplegenomes.RAST.CDS.663, Weissella_confusa_MAG_01__testmultiplegenomes.RAST.CDS.122, Weissella_confusa_MAG_01__testmultiplegenomes.RAST.CDS.1257, Weissella_confusa_MAG_01__testmultiplegenomes.RAST.CDS.145, Weissella_confusa_MAG_01__testmultiplegenomes.RAST.CDS.1252, Weissella_confusa_MAG_01__testmultiplegenomes.RAST.CDS.1255, Weissella_confusa_MAG_01__testmultiplegenomes.RAST.CDS.1254, Weissella_confusa_MAG_01__testmultiplegenomes.RAST.CDS.1258, Weissella_confusa_MAG_01__testmultiplegenomes.RAST.CDS.813, Weissella_confusa_MAG_01__testmultiplegenomes.RAST.CDS.1256, Weissella_confusa_MAG_01__testmultiplegenomes.RAST.CDS.718, Weissella_confusa_MAG_01__testmultiplegenomes.RAST.CDS.303, Weissella_confusa_MAG_01__testmultiplegenomes.RAST.CDS.1259, Weissella_confusa_MAG_01__testmultiplegenomes.RAST.CDS.143

Subsystem: Fatty acid biosynthesis